One subsystem of ecModel_batch (SysBioChalmers/EnzymeConstrained_humanModels), a genome-scale metabolic model of Homo sapiens: 45 reactions and 21 genes.

- ATP + mannose → pmet_HMR_4490 in the cytosol. (arm), encoded by HKDC1 or HK1 or HK2.
- 4.4587e-06 prot_Q2TB90 [extracellular] + pmet_HMR_4490 [cytosol] → ADP [cytosol] + H+ [cytosol] + mannose-6-phosphate [cytosol]. (No1), encoded by HKDC1.
- mannose-6-phosphate → pmet_HMR_4385 in the cytosol. (arm), encoded by POLR3H or PMM1 or ENSG00000140650.
- pmet_HMR_4385 [cytosol] + 6.3131e-05 prot_Q9Y535 [extracellular] → mannose-1-phosphate [cytosol]. (No1), encoded by POLR3H.
- GDP + H+ + mannose-1-phosphate → pmet_HMR_4386 in the cytosol. (arm), encoded by GMPPA or RNF123 or GMPPB.
- pmet_HMR_4386 [cytosol] + 1.418e-06 prot_Q96IJ6 [extracellular] → GDP-mannose [cytosol] + Pi [cytosol]. (No1), encoded by GMPPA.
- GDP-mannose [cytosol] + 0.00034722 prot_O60547 [extracellular] → GDP-4-dehydro-6-deoxy-D-mannose [cytosol] + H2O [cytosol]. (No1), encoded by GMDS.
- GDP-4-dehydro-6-deoxy-D-mannose [cytosol] + H+ [cytosol] + NADH [cytosol] + 0.00037037 prot_Q13630 [extracellular] → GDP-L-fucose [cytosol] + NAD+ [cytosol]. (No1), encoded by GFUS.
- GDP-L-fucose [cytosol] + PPi [cytosol] + 7.716e-05 prot_O14772 [extracellular] → GTP [cytosol] + H+ [cytosol] + L-fucose-1-phosphate [cytosol]. (No1), encoded by FPGT.
- GTP [cytosol] + H+ [cytosol] + L-fucose-1-phosphate [cytosol] + 0.00011111 prot_O14772 [extracellular] → GDP-L-fucose [cytosol] + PPi [cytosol]. (reversible) (No1), encoded by FPGT.
- ADP [cytosol] + H+ [cytosol] + L-fucose-1-phosphate [cytosol] + 0.00073099 prot_Q8N0W3 [extracellular] → 6-deoxy-L-galactose [cytosol] + ATP [cytosol]. (reversible) (No1), encoded by FCSK.
- 6-deoxy-L-galactose [cytosol] + ATP [cytosol] + 0.00073099 prot_Q8N0W3 [extracellular] → ADP [cytosol] + H+ [cytosol] + L-fucose-1-phosphate [cytosol]. (No1), encoded by FCSK.
- GDP-4-dehydro-6-deoxy-D-mannose [cytosol] + H+ [cytosol] + NADPH [cytosol] + 0.00037037 prot_Q13630 [extracellular] → GDP-L-fucose [cytosol] + NADP+ [cytosol]. (No1), encoded by GFUS.
- pmet_HMR_4386 [cytosol] + 2.4155e-07 prot_Q5XPI4 [extracellular] → GDP-mannose [cytosol] + Pi [cytosol]. (No2), encoded by RNF123.
- pmet_HMR_4386 [cytosol] + 1.418e-06 prot_Q9Y5P6 [extracellular] → GDP-mannose [cytosol] + Pi [cytosol]. (No3), encoded by GMPPB.
- GTP + H+ + mannose-1-phosphate → pmet_HMR_4387 in the cytosol. (arm), encoded by GMPPA or GMPPB.
- 1.418e-06 prot_Q96IJ6 [extracellular] + pmet_HMR_4387 [cytosol] → GDP-mannose [cytosol] + PPi [cytosol]. (No1), encoded by GMPPA.
- 1.418e-06 prot_Q9Y5P6 [extracellular] + pmet_HMR_4387 [cytosol] → GDP-mannose [cytosol] + PPi [cytosol]. (No2), encoded by GMPPB.
- pmet_HMR_4385 [cytosol] + 6.3131e-05 prot_Q92871 [extracellular] → mannose-1-phosphate [cytosol]. (No2), encoded by PMM1.
- pmet_HMR_4385 [cytosol] + 6.3131e-05 prot_O15305 [extracellular] → mannose-1-phosphate [cytosol]. (No3), encoded by ENSG00000140650.
- mannose-6-phosphate [cytosol] + 9.2593e-05 prot_P34949 [extracellular] → fructose-6-phosphate [cytosol]. (reversible) (No1), encoded by MPI.
- ATP + fructose-6-phosphate → pmet_HMR_4297 in the cytosol. (arm), encoded by PFKFB4 or PFKFB2 or PFKFB3.
- pmet_HMR_4297 [cytosol] + 0.0019841 prot_Q16877 [extracellular] → ADP [cytosol] + fructose-2,6-bisphosphate [cytosol] + H+ [cytosol]. (No1), encoded by PFKFB4.
- fructose-2,6-bisphosphate + H2O → pmet_HMR_4706 in the cytosol. (arm), encoded by TIGAR or PFKFB4 or PFKFB2 or PFKFB3.
- pmet_HMR_4706 [cytosol] + 0.0027778 prot_Q9NQ88 [extracellular] → fructose-6-phosphate [cytosol] + Pi [cytosol]. (No1), encoded by TIGAR.
- fructose-6-phosphate [cytosol] + 9.2593e-05 prot_P34949 [extracellular] → mannose-6-phosphate [cytosol]. (No1), encoded by MPI.
- 0.00062143 prot_Q16877 [extracellular] + pmet_HMR_4706 [cytosol] → fructose-6-phosphate [cytosol] + Pi [cytosol]. (No2), encoded by PFKFB4.
- 0.00062143 prot_O60825 [extracellular] + pmet_HMR_4706 [cytosol] → fructose-6-phosphate [cytosol] + Pi [cytosol]. (No3), encoded by PFKFB2.
- 0.00062143 prot_Q16875 [extracellular] + pmet_HMR_4706 [cytosol] → fructose-6-phosphate [cytosol] + Pi [cytosol]. (No4), encoded by PFKFB3.
- pmet_HMR_4297 [cytosol] + 0.0019841 prot_O60825 [extracellular] → ADP [cytosol] + fructose-2,6-bisphosphate [cytosol] + H+ [cytosol]. (No2), encoded by PFKFB2.
- pmet_HMR_4297 [cytosol] + 0.0019841 prot_Q16875 [extracellular] → ADP [cytosol] + fructose-2,6-bisphosphate [cytosol] + H+ [cytosol]. (No3), encoded by PFKFB3.
- 4.4587e-06 prot_P19367 [extracellular] + pmet_HMR_4490 [cytosol] → ADP [cytosol] + H+ [cytosol] + mannose-6-phosphate [cytosol]. (No2), encoded by HK1.
- 4.4587e-06 prot_P52789 [extracellular] + pmet_HMR_4490 [cytosol] → ADP [cytosol] + H+ [cytosol] + mannose-6-phosphate [cytosol]. (No3), encoded by HK2.
- D-glucitol [cytosol] + NAD+ [cytosol] + 0.00010288 prot_Q00796 [extracellular] → fructose [cytosol] + H+ [cytosol] + NADH [cytosol]. (No1), encoded by SORD.
- ATP + fructose → pmet_HMR_4319 in the cytosol. (arm), encoded by HKDC1 or HK1 or HK2.
- 4.4587e-06 prot_Q2TB90 [extracellular] + pmet_HMR_4319 [cytosol] → ADP [cytosol] + fructose-6-phosphate [cytosol] + H+ [cytosol]. (No1), encoded by HKDC1.
- 4.4587e-06 prot_P19367 [extracellular] + pmet_HMR_4319 [cytosol] → ADP [cytosol] + fructose-6-phosphate [cytosol] + H+ [cytosol]. (No2), encoded by HK1.
- 4.4587e-06 prot_P52789 [extracellular] + pmet_HMR_4319 [cytosol] → ADP [cytosol] + fructose-6-phosphate [cytosol] + H+ [cytosol]. (No3), encoded by HK2.
- fructose [cytosol] + H+ [cytosol] + NADH [cytosol] + 1.4111e-05 prot_Q00796 [extracellular] → D-glucitol [cytosol] + NAD+ [cytosol]. (reversible) (No1), encoded by SORD.
- D-glucitol + NADP+ → pmet_HMR_4316 in the cytosol. (arm), encoded by AKR1B1 or AKR1B10.
- 1.9425e-06 prot_P15121 [extracellular] + pmet_HMR_4316 [cytosol] → glucose [cytosol] + H+ [cytosol] + NADPH [cytosol]. (No1), encoded by AKR1B1.
- glucose + H+ + NADPH → pmet_HMR_4316_REV in the cytosol. (reversible) (arm), encoded by AKR1B1 or AKR1B10.
- 1.9425e-06 prot_P15121 [extracellular] + pmet_HMR_4316_REV [cytosol] → D-glucitol [cytosol] + NADP+ [cytosol]. (reversible) (No1), encoded by AKR1B1.
- 1.5518e-06 prot_O60218 [extracellular] + pmet_HMR_4316_REV [cytosol] → D-glucitol [cytosol] + NADP+ [cytosol]. (reversible) (No2), encoded by AKR1B10.
- 1.1067e-06 prot_O60218 [extracellular] + pmet_HMR_4316 [cytosol] → glucose [cytosol] + H+ [cytosol] + NADPH [cytosol]. (No2), encoded by AKR1B10.

Subsystem: Fructose and mannose metabolism